One subsystem of 180_genome (pavan-kumar-s/community_modelling), a genome-scale metabolic model of an organism or community that the file does not name: 5 reactions and 13 genes.

- Phosphate + Acetyl-CoA <-> CoA + Acetylphosphate in the cytosol. acetyl-CoA:phosphate acetyltransferase (EC 2.3.1.8), encoded by NODE_1_1379173_1378187. KEGG R00230; MetaNetX MNXR103319.
- ATP + Acetate <-> ADP + Acetylphosphate in the cytosol. ATP:acetate phosphotransferase (EC 2.7.2.15, 2.7.2.1), encoded by NODE_1_1378078_1376882. KEGG R00315; MetaNetX MNXR95269.
- 2 Acetyl-CoA <-> CoA + Acetoacetyl-CoA in the cytosol. Acetyl-CoA:acetyl-CoA C-acetyltransferase (EC 2.3.1.16, 2.3.1.9), encoded by NODE_1_477156_478352 or NODE_1_1664651_1663479. KEGG R00238; MetaNetX MNXR95194.
- 2 NADH + Crotonyl-CoA + 2 Oxidizedferredoxin -> 2 NAD + Butyryl-CoA + 2 Reducedferredoxin in the cytosol. Butyryl-CoA dehydrogenase (Etf complex) (EC 1.3.1.109), encoded by (NODE_1_1839357_1838275 or NODE_1_491027_492007 or NODE_1_163812_164780) and NODE_1_490214_491002 and (NODE_1_489042_490163 or NODE_1_1841396_1840275 or NODE_1_161607_162743).
- Acetyl-CoA + Butyryl-CoA <-> CoA + 3-Oxohexanoyl-CoA in the cytosol. butanoyl-CoA:acetyl-CoA C-butanoyltransferase (EC 2.3.1.9, 2.3.1.16), encoded by NODE_1_1664645_1663482 or NODE_1_477156_478349. KEGG R01177; MetaNetX MNXR95196.

Genes: NODE_1_1379173_1378187, NODE_1_477156_478352, NODE_1_1664651_1663479, NODE_1_1378078_1376882, NODE_1_1664645_1663482, NODE_1_477156_478349, NODE_1_1839357_1838275, NODE_1_491027_492007, NODE_1_163812_164780, NODE_1_490214_491002, NODE_1_489042_490163, NODE_1_1841396_1840275, NODE_1_161607_162743

Subsystem: L-lysine fermentation to acetate and butanoate